One subsystem of filtered-Reactions.tbl (DriesClose/Validation-PaRMMoSaHN), a genome-scale metabolic model of an organism or community that the file does not name: 7 reactions and 3 genes.

1. pyruvate:pyruvate acetaldehydetransferase (decarboxylating), EC 2.2.1.6, 4.1.3.18
   H+ + 2 Pyruvate → CO2 + ALCTT  (cytosol)
   Genes: HFBJIN_01280 or HFBJIN_13655 or HFBJIN_14845

2. 2-Acetolactate pyruvate-lyase (carboxylating), EC 2.2.1.6, 4.1.3.18
   ALCTT + TPP ⇌ Pyruvate + 2-Hydroxyethyl-ThPP  (cytosol)
   Genes: HFBJIN_01280 or HFBJIN_13655 or HFBJIN_14845

3. pyruvate:thiamin diphosphate acetaldehydetransferase (decarboxylating), EC 2.2.1.6, 4.1.3.18
   H+ + Pyruvate + TPP → CO2 + 2-Hydroxyethyl-ThPP  (cytosol)
   Genes: HFBJIN_01280 or HFBJIN_13655 or HFBJIN_14845

4. (S)-2-Aceto-2-hydroxybutanoate pyruvate-lyase (carboxylating), EC 2.2.1.6, 4.1.3.18
   2-Hydroxyethyl-ThPP + 2-Oxobutyrate ⇌ TPP + 2-Aceto-2-hydroxybutanoate  (cytosol)
   Genes: HFBJIN_01280 or HFBJIN_13655 or HFBJIN_14845

5. (S)-2-Acetolactate pyruvate-lyase (carboxylating), EC 2.2.1.6, 4.1.3.18
   TPP + (2S)-2-hydroxy-2-methyl-3-oxobutanoate ⇌ Pyruvate + 2-Hydroxyethyl-ThPP  (cytosol)
   Genes: HFBJIN_01280 or HFBJIN_13655 or HFBJIN_14845

6. pyruvate:2-oxobutanoate acetaldehydetransferase (decarboxylating), EC 2.2.1.6, 4.1.3.18
   H+ + Pyruvate + 2-Oxobutyrate → CO2 + 2-Aceto-2-hydroxybutanoate  (cytosol)
   Genes: HFBJIN_01280 or HFBJIN_13655 or HFBJIN_14845

7. pyruvate:pyruvate acetaldehydetransferase (decarboxylating), EC 2.2.1.6, 4.1.3.18
   H+ + 2 Pyruvate → CO2 + (2S)-2-hydroxy-2-methyl-3-oxobutanoate  (cytosol)
   Genes: HFBJIN_01280 or HFBJIN_13655 or HFBJIN_14845

Subsystem: pyruvate fermentation to (S)-acetoin